Pyrimidine metabolism in Lactobacillus acidophilus (strain 30SC)
Subsystem of Path2Models BMID000000140776, a genome-scale metabolic model of Lactobacillus acidophilus (strain 30SC). It holds 68 reactions and 67 genes.
The model assigns no subsystems; reactions are grouped by the KEGG pathway of their KEGG reaction, so a group may be only a fragment of its pathway. Arrows are two-way because the pipeline did not curate directions.

reaction | equation | compartment | EC | gene rule | PMID
MNXR56029_i: ATP:UMP phosphotransferase | UDP + ADP ⇌ ATP + UMP(2-) | intracellular | 2.7.4.14, 2.7.4.22, 2.7.4.25, 2.7.4.4 | LAC30SC_07080 or LAC30SC_04855 or MetaCyc_GHOY_992_MONOMER or MetaCyc_GHOY_1400_MONOMER | -
MNXR56037_i: UMP:diphosphate phospho-alpha-D-ribosyltransferase | uracil + 5-phosphoribosyl diphosphate ⇌ diphosphate(3-) + UMP(2-) | intracellular | 2.4.2.9 | LAC30SC_02865 or LAC30SC_03810 or LAC30SC_07705 or MetaCyc_GHOY_611_MONOMER or MetaCyc_GHOY_800_MONOMER or MetaCyc_GHOY_1522_MONOMER | -
MNXR55810_i: Orotidine-5'-phosphate:diphosphate phospho-alpha-D-ribosyl-transferase | orotate + 5-phosphoribosyl diphosphate ⇌ diphosphate(3-) + orotidine 5'-phosphate(3-) | intracellular | 2.4.2.10 | LAC30SC_07720 or MetaCyc_GHOY_1525_MONOMER | -
MNXR3967_i: orotidine-5'-phosphate carboxy-lyase (UMP-forming) | H(+) + orotidine 5'-phosphate(3-) ⇌ CO(2) + UMP(2-) | intracellular | 4.1.1.23 | LAC30SC_07715 or MetaCyc_GHOY_1524_MONOMER | -
MNXR5306_i: ATP:uridine 5'-phosphotransferase | H(+) + ADP + UMP(2-) ⇌ uridine + ATP | intracellular | 2.7.1.48 | LAC30SC_02945 or MetaCyc_GHOY_627_MONOMER | -
MNXR59210_i: UTP:uridine 5'-phosphotransferase | 2 H(+) + UDP + UMP(2-) ⇌ UTP (3-) + uridine | intracellular | 2.7.1.48 | LAC30SC_02945 | -
MNXR56043_i: GTP:uridine 5'-phosphotransferase | H(+) + uridine + GTP ⇌ H(+) + GDP(2-) + UMP(2-) | intracellular | 2.7.1.48 | LAC30SC_02945 or MetaCyc_GHOY_627_MONOMER | -
MNXR55181_i: GTP:cytidine 5'-phosphotransferase | H(+) + cytidine + GTP ⇌ H(+) + GDP(2-) + CMP | intracellular | 2.7.1.-, 2.7.1.48 | LAC30SC_02945 | -
MNXR56044_i: ITP:uridine 5'-phosphotransferase | 2 H(+) + UMP(2-) + IDP ⇌ uridine + ITP(3-) | intracellular | 2.7.1.48 | LAC30SC_02945 | -
MNXR59209_i: ITP:cytidine 5'-phosphotransferase | 2 H(+) + CMP + IDP ⇌ cytidine + ITP(3-) | intracellular | 2.7.1.48 | LAC30SC_02945 | -
MNXR1376_i: ATP:cytidine 5'-phosphotransferase | H(+) + CMP + ADP ⇌ ATP + cytidine | intracellular | 2.7.1.-, 2.7.1.48, 2.7.1.76 | LAC30SC_02945 | -
MNXR59163_i: UTP:cytidine 5'-phosphotransferase | 2 H(+) + UDP + CMP ⇌ UTP (3-) + cytidine | intracellular | 2.7.1.48 | LAC30SC_02945 | -
MNXR59265_i: dATP:cytidine 5'-phosphotransferase | H(+) + CMP + dADP ⇌ dATP + cytidine | intracellular | 2.7.1.48 | LAC30SC_02945 | -
MNXR59318_i: dGTP:cytidine 5'-phosphotransferase | 2 H(+) + CMP + dGDP ⇌ cytidine + dGTP(3-) | intracellular | 2.7.1.48 | LAC30SC_02945 | -
MNXR59319_i: dTTP:cytidine 5'-phosphotransferase | 2 H(+) + dTDP + CMP ⇌ cytidine + dTTP(3-) | intracellular | 2.7.1.48 | LAC30SC_02945 | -
MNXR59359_i: dCTP:cytidine 5'-phosphotransferase | 2 H(+) + CMP + dCDP ⇌ cytidine + dCTP(3-) | intracellular | 2.7.1.48 | LAC30SC_02945 | -
MNXR59360_i: dUTP:cytidine 5'-phosphotransferase | 2 H(+) + CMP + dUDP ⇌ cytidine + dUTP(3-) | intracellular | 2.7.1.48 | LAC30SC_02945 | -
MNXR1374_i: Cytidine aminohydrolase | H(+) + H2O + cytidine ⇌ NH4(+) + uridine | intracellular | 3.5.4.5 | MetaCyc_GHOY_1092_MONOMER or MetaCyc_GHOY_1200_MONOMER | -
MNXR1317_i: UTP:ammonia ligase (ADP-forming) | 2 H(+) + CTP(3-) + ADP + phosphate ⇌ UTP (3-) + NH4(+) + ATP | intracellular | 6.3.4.2 | LAC30SC_01120 | -
MNXR1461_i: dCMP aminohydrolase | H(+) + H2O + dCMP(2-) ⇌ NH4(+) + dUMP | intracellular | 3.5.4.12, 3.5.4.14 | LAC30SC_01015 or MetaCyc_GHOY_212_MONOMER | -
MNXR1816_i: dUTP nucleotidohydrolase | H2O + dUTP(3-) ⇌ H(+) + diphosphate(3-) + dUMP | intracellular | 3.6.1.19, 3.6.1.23 | LAC30SC_01705 or LAC30SC_02190 or MetaCyc_GHOY_353_MONOMER | -
MNXR56041_i: ATP:dUMP phosphotransferase | dUDP + ADP ⇌ dUMP + ATP | intracellular | 2.7.4.14, 2.7.4.22, 2.7.4.25, 2.7.4.4, 2.7.4.9, 2.7.4.- | LAC30SC_01895 | -
MNXR1812_i: ATP:deoxyuridine 5'-phosphotransferase | H(+) + dUMP + ADP ⇌ ATP + 2'-deoxyuridine | intracellular | 2.7.1.21, 2.7.1.76 | LAC30SC_03790 or MetaCyc_GHOY_796_MONOMER | -
MNXR1813_i: deoxyuridine:orthophosphate 2-deoxy-D-ribosyltransferase | 2'-deoxyuridine + phosphate ⇌ uracil + 2-deoxy-alpha-D-ribose 1-phosphate(2-) | intracellular | 2.4.2.1, 2.4.2.2, 2.4.2.23, 2.4.2.4 | - | -
MNXR5093_i: thymidine:phosphate deoxy-alpha-D-ribosyltransferase | thymidine + phosphate ⇌ thymine + 2-deoxy-alpha-D-ribose 1-phosphate(2-) | intracellular | 2.4.2.2, 2.4.2.4 | - | -
MNXR1306_i: Cytosine aminohydrolase | H(+) + H2O + cytosine ⇌ NH4(+) + uracil | intracellular | 3.5.4.1 | - | -
MNXR1478_i: Deoxycytidine aminohydrolase | H(+) + H2O + 2'-deoxycytidine ⇌ NH4(+) + 2'-deoxyuridine | intracellular | 3.5.4.14, 3.5.4.5 | - | -
MNXR1475_i: dCTP aminohydrolase | H(+) + H2O + dCTP(3-) ⇌ NH4(+) + dUTP(3-) | intracellular | 3.5.4.13, 3.5.4.14 | - | -
MNXR59355_i: dUTP:uridine 5'-phosphotransferase | 2 H(+) + dUDP + UMP(2-) ⇌ uridine + dUTP(3-) | intracellular | 2.7.1.48 | LAC30SC_02945 | -
MNXR4651_i: 2'-Deoxyuridine 5'-triphosphate:oxydized-thioredoxin 2'-oxidoreductase | thioredoxin disulfide + H2O + dUTP(3-) ⇌ UTP (3-) + thioredoxin | intracellular | 1.17.4.2 | LAC30SC_00160 or LAC30SC_00750 | -
MNXR5117_i: NADPH:oxidized-thioredoxin oxidoreductase | H(+) + thioredoxin disulfide + NADPH ⇌ thioredoxin + NADP(+) | intracellular | 1.6.4.5, 1.8.1.9 | LAC30SC_02270 or LAC30SC_03395 or MetaCyc_GHOY_458_MONOMER or MetaCyc_GHOY_718_MONOMER | -
MNXR4649_i: 2'-Deoxyuridine 5'-triphosphate:oxydized-thioredoxin 2'-oxidoreductase | thioredoxin + CTP(3-) ⇌ thioredoxin disulfide + H2O + dCTP(3-) | intracellular | 1.17.4.2 | LAC30SC_00160 or LAC30SC_00750 | -
MNXR59354_i: dCTP:uridine 5'-phosphotransferase | 2 H(+) + dCDP + UMP(2-) ⇌ uridine + dCTP(3-) | intracellular | 2.7.1.48 | LAC30SC_02945 | -
MNXR14584_i: Deoxycytidine triphosphate:DNA deoxynucleotidyltransferase (DNA-directed) | diphosphate(3-) + DNA ⇌ dCTP(3-) + DNA | intracellular | 2.7.7.7 | LAC30SC_00010 or LAC30SC_01875 or LAC30SC_01905 or LAC30SC_03555 or LAC30SC_04215 or LAC30SC_04800 or LAC30SC_07050 or LAC30SC_08380 or LAC30SC_08940 | -
MNXR55764_i: ATP:dCDP phosphotransferase | H(+) + ATP + dCDP ⇌ dCTP(3-) + ADP | intracellular | 2.7.4.6 | - | -
MNXR14585_i: deoxythymidine triphosphate:DNA deoxynucleotidyltransferase (DNA-directed) | diphosphate(3-) + DNA ⇌ dTTP(3-) + DNA | intracellular | 2.7.7.7 | LAC30SC_00010 or LAC30SC_01875 or LAC30SC_01905 or LAC30SC_03555 or LAC30SC_04215 or LAC30SC_04800 or LAC30SC_07050 or LAC30SC_08380 or LAC30SC_08940 | -
MNXR59320_i: dTTP:uridine 5'-phosphotransferase | 2 H(+) + dTDP + UMP(2-) ⇌ uridine + dTTP(3-) | intracellular | 2.7.1.48 | LAC30SC_02945 | -
MNXR55761_i: ATP:dTDP phosphotransferase | H(+) + dTDP + ATP ⇌ dTTP(3-) + ADP | intracellular | 2.7.4.6 | - | -
MNXR59266_i: dATP:uridine 5'-phosphotransferase | H(+) + dADP + UMP(2-) ⇌ dATP + uridine | intracellular | 2.7.1.48 | LAC30SC_02945 | -
MNXR59295_i: dGTP:uridine 5'-phosphotransferase | 2 H(+) + dGDP + UMP(2-) ⇌ uridine + dGTP(3-) | intracellular | 2.7.1.48 | LAC30SC_02945 | -
MNXR4548_i: Uridine:phosphate alpha-D-ribosyltransferase | uridine + phosphate ⇌ uracil + alpha-D-ribose 1-phosphate(2-) | intracellular | 2.4.2.2, 2.4.2.3 | - | -
MNXR55890_i: 2'-Deoxycytidine diphosphate:oxidized-thioredoxin 2'-oxidoreductase | thioredoxin + CDP ⇌ thioredoxin disulfide + H2O + dCDP | intracellular | 1.17.4.1 | - | -
MNXR55188_i: ATP:dCMP phosphotransferase | dCDP + ADP ⇌ dCMP(2-) + ATP | intracellular | 2.7.4.14, 2.7.4.25, 2.7.4.- | LAC30SC_04855 or MetaCyc_GHOY_992_MONOMER | -
MNXR55753_i: dCDP nucleotidohydrolase | H2O + dCDP ⇌ H(+) + dCMP(2-) + phosphate | intracellular | 3.6.1.12, 3.6.1.15, 3.6.1.19, 3.6.1.6, 3.6.1.9 | LAC30SC_04855 | -
MNXR55892_i: 2'-Deoxyuridine 5'-diphosphate:oxidized-thioredoxin 2'-oxidoreductase | thioredoxin + UDP ⇌ thioredoxin disulfide + H2O + dUDP | intracellular | 1.17.4.1 | - | -
MNXR55763_i: ATP:dUDP phosphotransferase | H(+) + ATP + dUDP ⇌ dUTP(3-) + ADP | intracellular | 2.7.4.6 | - | -
MNXR59158_i: UTP:RNA uridylyltransferase | diphosphate(3-) + A 3'-phosphopolynucleotide ⇌ UTP (3-) + A 3'-phosphopolynucleotide | intracellular | 2.7.7.48, 2.7.7.52, 2.7.7.6 | LAC30SC_01115 or LAC30SC_01385 or LAC30SC_01390 or LAC30SC_01555 or LAC30SC_07390 | -
MNXR59157_i: CTP:RNA cytidylyltransferase (DNA-directed) | A 3'-phosphopolynucleotide + CTP(3-) ⇌ diphosphate(3-) + A 3'-phosphopolynucleotide | intracellular | 2.7.7.48, 2.7.7.6 | LAC30SC_01115 or LAC30SC_01385 or LAC30SC_01390 or LAC30SC_01555 or LAC30SC_07390 | -
MNXR3903_i: Uridine triphosphate pyrophosphohydrolase | H(+) + diphosphate(3-) + UMP(2-) ⇌ UTP (3-) + H2O | intracellular | 3.1.3.31, 3.1.4.1, 3.6.1.19, 3.6.1.23, 3.6.1.8, 3.6.1.9 | LAC30SC_02190 | -
MNXR32700_i: UTP:L-glutamine amido-ligase (ADP-forming) | 2 H(+) + CTP(3-) + ADP + L-glutamate + phosphate ⇌ UTP (3-) + H2O + ATP + L-glutamine zwitterion | intracellular | 6.3.4.2 | LAC30SC_01120 or MetaCyc_GHOY_233_MONOMER | -
MNXR33037_i: hydrogen-carbonate:L-glutamine amido-ligase (ADP-forming, carbamate-phosphorylating) | H2O + 2 ATP + L-glutamine zwitterion + bicarbonate ⇌ 2 H(+) + carbamoyl phosphate(2-) + 2 ADP + L-glutamate + phosphate | intracellular | 6.3.5.5 | LAC30SC_06125 or LAC30SC_06130 or LAC30SC_07685 or LAC30SC_07690 or MetaCyc_GHOY_1225_MONOMER or MetaCyc_GHOY_1226_MONOMER or MetaCyc_GHOY_1518_MONOMER or MetaCyc_GHOY_1519_MONOMER | -
MNXR856_i: carbamoyl-phosphate:L-aspartate carbamoyltransferase | H(+) + N-carbamoyl-L-aspartate(2-) + phosphate ⇌ carbamoyl phosphate(2-) + L-aspartate(1-) | intracellular | 2.1.3.2 | LAC30SC_07700 or MetaCyc_GHOY_1521_MONOMER | -
MNXR55759_i: ATP:UDP phosphotransferase | H(+) + UDP + ATP ⇌ UTP (3-) + ADP | intracellular | 2.7.4.6 | - | -
MNXR55756_i: UTP phosphohydrolase | H(+) + H(+) + UDP + phosphate ⇌ UTP (3-) + H2O | intracellular | 3.1.3.31, 3.1.3.8, 3.6.1.15, 3.6.1.28, 3.6.1.3, 3.6.1.39, 3.6.1.5, 3.6.1.6, 3.6.1.9, 3.6.3.44, 3.6.4.1, 3.6.4.12, 3.6.4.13, 3.6.4.2, 3.6.4.8, 3.6.4.9 | MetaCyc_GHOY_444_MONOMER | -
MNXR5095_i: 5,10-Methylenetetrahydrofolate:dUMP C-methyltransferase | (6R)-5,10-methylenetetrahydrofolate + dUMP ⇌ dTMP + dihydrofolate(2-) | intracellular | 2.1.1.45 | LAC30SC_04515 or MetaCyc_GHOY_931_MONOMER | -
MNXR55303_i: ATP:dTMP phosphotransferase | dTDP + ADP ⇌ dTMP + ATP | intracellular | 2.7.4.12, 2.7.4.9 | LAC30SC_01895 or MetaCyc_GHOY_387_MONOMER | -
MNXR5091_i: ATP:thymidine 5'-phosphotransferase | H(+) + dTMP + ADP ⇌ ATP + thymidine | intracellular | 2.7.1.21 | LAC30SC_03790 or MetaCyc_GHOY_796_MONOMER | -
MNXR55754_i: UDP phosphohydrolase | UDP + H2O ⇌ H(+) + UMP(2-) + phosphate | intracellular | 3.1.3.31, 3.6.1.15, 3.6.1.22, 3.6.1.42, 3.6.1.5, 3.6.1.6, 3.6.1.9, 3.6.4.9 | - | -
MNXR9364_i: (S)-dihydroorotate:fumarate oxidoreductase | orotate + succinate(2-) ⇌ (S)-dihydroorotate + fumarate(2-) | intracellular | 1.3.98.1 | LAC30SC_07710 | -
MNXR1576_i: (S)-dihydroorotate amidohydrolase | H2O + (S)-dihydroorotate ⇌ H(+) + N-carbamoyl-L-aspartate(2-) | intracellular | 3.5.2.3 | LAC30SC_07695 or MetaCyc_GHOY_1520_MONOMER | -
MNXR59294_i: (S)-dihydroorotate:quinone oxidoreductase | orotate + a quinol ⇌ a quinone + (S)-dihydroorotate | intracellular | 1.3.5.2 | LAC30SC_07710 | -
MNXR5700_i: (S)-dihydroorotate:NAD+ oxidoreductase | H(+) + NADH(2-) + orotate ⇌ (S)-dihydroorotate + NAD(+) | intracellular | 1.3.1.14, 1.3.3.2, 1.3.99.11 | LAC30SC_07710 or MetaCyc_GHOY_1523_MONOMER | -
MNXR34_i: 2',3'-Cyclic UMP 3'-nucleotidohydrolase | H2O + 2',3'-cyclic UMP ⇌ H(+) + 3'-UMP | intracellular | 3.1.4.16 | LAC30SC_04790 | -
MNXR35_i: 2',3'-Cyclic CMP 3'-nucleotidohydrolase | H2O + 2',3'-cyclic CMP ⇌ H(+) + 3'-CMP | intracellular | 3.1.4.16 | LAC30SC_04790 | -
MNXR55182_i: ATP:CMP phosphotransferase | CDP + ADP ⇌ ATP + CMP | intracellular | 2.7.4.14, 2.7.4.25, 2.7.4.3 | LAC30SC_04855 or MetaCyc_GHOY_992_MONOMER | -
MNXR55760_i: ATP:CDP phosphotransferase | H(+) + CDP + ATP ⇌ CTP(3-) + ADP | intracellular | 2.7.4.3, 2.7.4.6 | - | -
MNXR55788_i: CTP phosphohydrolase | H2O + CTP(3-) ⇌ H(+) + CDP + phosphate | intracellular | 3.1.3.2, 3.1.3.8, 3.1.4.16, 3.1.4.37, 3.6.1.15, 3.6.1.28, 3.6.1.3, 3.6.1.5, 3.6.1.6, 3.6.1.9, 3.6.3.44, 3.6.4.1, 3.6.4.12, 3.6.4.13, 3.6.4.2, 3.6.4.8, 3.6.4.9 | MetaCyc_GHOY_444_MONOMER | -
MNXR59079_i: CDP phosphohydrolase | H2O + CDP ⇌ H(+) + CMP + phosphate | intracellular | 3.1.3.2, 3.1.3.31, 3.1.4.16, 3.1.4.37, 3.6.1.15, 3.6.1.5, 3.6.1.6, 3.6.1.9, 3.6.4.9 | - | -